Cardiolipin Biosynthesis CL(a-13:0/i-18:0/i-16:0/i-16:0) (SMP0047379, PW048285)

Organism: Homo sapiens
Category: Disease

Summary:
Cardiolipin (CL) is an important component of the inner mitochondrial membrane where it constitutes about 20% of the total lipid composition. It is essential for the optimal function of numerous enzymes that are involved in mitochondrial energy metabolism. (Wikipedia) Cardiolipin biosynthesis occurs mainly in the mitochondria, but there also exists an alternative synthesis route for CDP-diacylglycerol that takes place in the endoplasmic reticulum. This second route may supplement this pathway. All membrane-localized enzymes are coloured dark green in the image. First, dihydroxyacetone phosphate (or glycerone phosphate) from glycolysis is used by the cytosolic enzyme glycerol-3-phosphate dehydrogenase [NAD(+)] to synthesize sn-glycerol 3-phosphate. Second, the mitochondrial outer membrane enzyme glycerol-3-phosphate acyltransferase esterifies an acyl-group to the sn-1 position of sn-glycerol 3-phosphate to form 1-acyl-sn-glycerol 3-phosphate (lysophosphatidic acid or LPA). Third, the enzyme 1-acyl-sn-glycerol-3-phosphate acyltransferase converts LPA into phosphatidic acid (PA or 1,2-diacyl-sn-glycerol 3-phosphate) by esterifying an acyl-group to the sn-2 position of the glycerol backbone. PA is then transferred to the inner mitochondrial membrane to continue cardiolipin synthesis. Fourth, magnesium-dependent phosphatidate cytidylyltransferase catalyzes the conversion of PA into CDP-diacylglycerol. Fifth, CDP-diacylglycerol--glycerol-3-phosphate 3-phosphatidyltransferase synthesizes phosphatidylglycerophosphate (PGP). Sixth, phosphatidylglycerophosphatase and protein-tyrosine phosphatase dephosphorylates PGP to form phosphatidylglycerol (PG). Last, cardiolipin synthase catalyzes the synthesis of cardiolipin by transferring a phosphatidyl group from a second CDP-diacylglycerol to PG. It requires a divalent metal cation cofactor. Newly synthesized cardiolipins undergo remodeling, a process carried out by the enzyme tafazzin. A mutated tafazzin gene disrupts this post-synthetic remodeling and causes Barth syndrome (BTHS), an X-linked human disease (PMID: 16973164). BTHS patients seem to lack acyl specificity and consequently, many potential cardiolipin species can exist (PMID: 16226238).

Reactions:
1. NADH + Dihydroxyacetone phosphate + Hydrogen Ion => NAD + Glycerol 3-phosphate; enzyme: Glycerol-3-phosphate dehydrogenase [NAD(+)], cytoplasmic (GPD1)
2. Anteisotridecanoyl-CoA + Glycerol 3-phosphate => Coenzyme A + LPA(a-13:0/0:0); enzyme: Glycerol-3-phosphate acyltransferase 1, mitochondrial (GPAM)
3. Isooctadecanoyl-CoA + LPA(a-13:0/0:0) => Coenzyme A + PA(a-13:0/i-18:0); enzyme: 1-acyl-sn-glycerol-3-phosphate acyltransferase epsilon (AGPAT5)
4. Cytidine triphosphate + PA(a-13:0/i-18:0) => CDP-DG(a-13:0/i-18:0) + Pyrophosphate; enzyme: Phosphatidate cytidylyltransferase 2 (CDS2); EC 2.7.7.41
5. CDP-DG(a-13:0/i-18:0) + Glycerol 3-phosphate => Cytidine monophosphate + PGP(a-13:0/i-18:0); enzyme: CDP-diacylglycerol--glycerol-3-phosphate 3-phosphatidyltransferase, mitochondrial (PGS1); EC 2.7.8.5
6. Water + PGP(a-13:0/i-18:0) => PG(a-13:0/i-18:0) + Phosphate; enzyme: Phosphatidylglycerophosphatase and protein-tyrosine phosphatase 1 (PTPMT1)
7. PG(a-13:0/i-18:0) + CDP-DG(i-16:0/i-16:0) => Cytidine monophosphate + CL(a-13:0/i-18:0/i-16:0/i-16:0); enzyme: Cardiolipin synthase (CRLS1)

Linked pathways:
Glycolysis via Dihydroxyacetone phosphate

Proteins:
Phosphatidate cytidylyltransferase 2 (CDS2, O95674); Cardiolipin synthase (CRLS1, Q9UJA2); CDP-diacylglycerol--glycerol-3-phosphate 3-phosphatidyltransferase, mitochondrial (PGS1, Q32NB8); Glycerol-3-phosphate acyltransferase 1, mitochondrial (GPAM, Q9HCL2); Glycerol-3-phosphate dehydrogenase [NAD(+)], cytoplasmic (GPD1, P21695); Phosphatidylglycerophosphatase and protein-tyrosine phosphatase 1 (PTPMT1, Q8WUK0); 1-acyl-sn-glycerol-3-phosphate acyltransferase epsilon (AGPAT5, Q9NUQ2)

Metabolites:
Anteisotridecanoyl-CoA; CDP-DG(a-13:0/i-18:0); CDP-DG(i-16:0/i-16:0); CL(a-13:0/i-18:0/i-16:0/i-16:0); Coenzyme A; Cytidine monophosphate; Cytidine triphosphate; Dihydroxyacetone phosphate; Glycerol 3-phosphate; Hydrogen Ion; Isooctadecanoyl-CoA; LPA(a-13:0/0:0); NAD; NADH; PA(a-13:0/i-18:0); PG(a-13:0/i-18:0); PGP(a-13:0/i-18:0); Phosphate; Pyrophosphate; Water

References:
PMID 16678169, PMID 21173190, PMID 22409430, PMID 18238778, PMID 16460752, PMID 24549054, PMID 7772607, PMID 14702039, PMID 17974005